MetaCyc:L-tryptophan biosynthesis in an organism or community that the file does not name
Subsystem of Model Exported from COBRA Toolbox (emilpaulitz/PCM), a genome-scale metabolic model of an organism or community that the file does not name. It holds 10 reactions and 9 genes.

reaction | equation | compartment | EC | gene rule | PMID
R00986_EXP_1: Chorismate pyruvate-lyase (amino-accepting) | Glutamine + Chorismate + 31.5484 prot_A0A1I9LMN9 + 28.0431 prot_G00591 + 12.1566 prot_G01519 -> Pyruvate + Glutamate + H+, proton + Anthranilate | chloroplast | 4.1.3.27 | ATIshikawa_2G28970 and ATIshikawa_5G56350 and At3g55870 | -
R02340_REV: (1S,2R)-1-C-(indol-3-yl)glycerol 3-phosphate D-glyceraldehyde-3-phosphate-lyase (reversible) | 2 H+, proton + Glyceraldehyde 3-phosphate + Indole + 1095.28 prot_G00769 + 1683.57 prot_G01503 -> Indoleglycerol phosphate | chloroplast | 4.2.1.20, 4.1.2.8 | ATIshikawa_3G49860 and ATIshikawa_5G53400 | -
R02340: (1S,2R)-1-C-(indol-3-yl)glycerol 3-phosphate D-glyceraldehyde-3-phosphate-lyase | Indoleglycerol phosphate + 494.642 prot_G00769 + 760.323 prot_G01503 -> 2 H+, proton + Glyceraldehyde 3-phosphate + Indole | chloroplast | 4.2.1.20, 4.1.2.8 | ATIshikawa_3G49860 and ATIshikawa_5G53400 | -
R03509_EXP_1: N-(5-Phospho-beta-D-ribosyl)anthranilate ketol-isomerase | 3 H+, proton + N-(5-Phospho-D-ribosyl)anthranilate + 0.0663312 prot_G00395 -> 1-(2-Carboxyphenylamino)-1-deoxy-D-ribulose 5-phosphate | chloroplast | 5.3.1.24 | ATIshikawa_1G36310 | -
R03508: 1-(2-Carboxyphenylamino)-1-deoxy-D-ribulose-5-phosphate carboxy-lyase(cyclizing) | 1-(2-Carboxyphenylamino)-1-deoxy-D-ribulose 5-phosphate + 0.44695 prot_standard -> H2O, water + Indoleglycerol phosphate + CO2, carbon dioxide | chloroplast | 4.1.1.48 | - | -
R03509_EXP_2: N-(5-Phospho-beta-D-ribosyl)anthranilate ketol-isomerase | 3 H+, proton + N-(5-Phospho-D-ribosyl)anthranilate + 0.0540662 prot_G01447 -> 1-(2-Carboxyphenylamino)-1-deoxy-D-ribulose 5-phosphate | chloroplast | 5.3.1.24 | ATIshikawa_5G14320 | -
R00674: L-serine hydro-lyase (adding indole; L-tryptophan-forming) | Indole + Serine + 1095.28 prot_G00769 + 1683.57 prot_G01503 -> H2O, water + L-Tryptophan | chloroplast | 4.2.1.20 | ATIshikawa_3G49860 and ATIshikawa_5G53400 | -
R01073_REV: N-(5-Phospho-D-ribosyl)anthranilate:pyrophosphate phosphoribosyl-transferase (reversible) | Anthranilate + 5-Phosphoribosyl 1-pyrophosphate + 2.43005 prot_G01449 -> Diphosphate, Pyrophosphate + N-(5-Phospho-D-ribosyl)anthranilate | chloroplast | 2.4.2.18 | ATIshikawa_5G25570 | -
R01073: N-(5-Phospho-D-ribosyl)anthranilate:pyrophosphate phosphoribosyl-transferase | Diphosphate, Pyrophosphate + N-(5-Phospho-D-ribosyl)anthranilate + 2.43005 prot_G01449 -> Anthranilate + 5-Phosphoribosyl 1-pyrophosphate | chloroplast | 2.4.2.18 | ATIshikawa_5G25570 | -
R00986_EXP_2: Chorismate pyruvate-lyase (amino-accepting) | Glutamine + Chorismate + 28.0431 prot_G00591 + 12.1566 prot_G01519 + 31.7586 prot_P32068 -> Pyruvate + Glutamate + H+, proton + Anthranilate | chloroplast | 4.1.3.27 | ATIshikawa_2G28970 and ATIshikawa_5G56350 and At5g05730 | -